AUG15_reduced_model_CF_ZeLa_P8_Bio144 (LewisLabUCSD/iCHO3K): NUCLEOTIDE SALVAGE PATHWAY
Organism: an organism or community that the file does not name
3 reactions and 2 genes.

- adenine + 5-phospho-alpha-d-ribose 1-diphosphate => amp c10h12n5o7p + diphosphate in the cytosol. adenine phosphoribosyltransferase (EC 2.4.2.7, 2.4.2.8), encoded by Aprt.
- 5-phospho-alpha-d-ribose 1-diphosphate + guanine => diphosphate + gmp c10h12n5o8p in the cytosol. guanine phosphoribosyltransferase (EC 2.4.2.22, 2.4.2.7, 2.4.2.8), encoded by Hprt1.
- 5-phospho-alpha-d-ribose 1-diphosphate + hypoxanthine => diphosphate + imp c10h11n4o8p in the cytosol. hypoxanthine phosphoribosyltransferase (Hypoxanthine) (EC 2.4.2.8), encoded by Hprt1.